blankName (saracardoso/Metabolic_Models): Beta oxidation of di-unsaturated fatty acids (n-6) (mitochondrial)
Organism: Homo sapiens
19 reactions and 16 genes.

reaction | equation | compartment | EC | gene rule | PMID
MAR03275 | FAD + linoleoyl-CoA -> FADH2 + trans,cis,cis-2,9,12-octadecatrienoyl-CoA | mitochondria | 1.3.8.7, 1.3.8.8, 1.3.8.9, 1.3.99.- | ACADVL or ACADL or ACADM or ACAD9 | 8973539, 10407780, 11356167
MAR03277 | H2O + trans,cis,cis-2,9,12-octadecatrienoyl-CoA -> (3S)-3-hydroxylinoleoyl-CoA | mitochondria | 4.2.1.17 | HADHA and EHHADH and ECHS1 | 9920399, 10407780, 7923814, 9568246
MAR03278 | (3S)-3-hydroxylinoleoyl-CoA + NAD+ -> 3-oxolinoleoyl-CoA + H+ + NADH | mitochondria | 1.1.1.35, 1.1.1.211 | HSD17B10 and HADHA and HADH | 7846063
MAR03279 | 3-oxolinoleoyl-CoA + CoA -> acetyl-CoA + cis,cis-palmito-7,10-dienoyl-CoA | mitochondria | 2.3.1.16, 1.1.1.211 | HADHA and HADHB and ACAA2 | 10407780, 9920399, 7923814, 9568246
MAR03280 | cis,cis-palmito-7,10-dienoyl-CoA + FAD -> FADH2 + trans,cis,cis-2,7,10-hexadecatrienoyl-CoA | mitochondria | 1.3.8.7, 1.3.8.8, 1.3.8.9, 1.3.99.- | ACADVL or ACADL or ACADM or ACAD9 | 8973539, 10407780, 11356167
MAR03281 | H2O + trans,cis,cis-2,7,10-hexadecatrienoyl-CoA -> (3S)-3-hydroxy-cis,cis-palmito-7,10-dienoyl-CoA | mitochondria | 4.2.1.17 | HADHA and EHHADH and ECHS1 | 9920399, 9568246, 7923814, 10407780, 7775433, 10407780
MAR03282 | (3S)-3-hydroxy-cis,cis-palmito-7,10-dienoyl-CoA + NAD+ -> 3-oxo-cis,cis-7,10-hexadecadienoyl-CoA + H+ + NADH | mitochondria | 1.1.1.35, 1.1.1.211 | HSD17B10 and HADHA and HADH | 10407780, 7775433
MAR03283 | 3-oxo-cis,cis-7,10-hexadecadienoyl-CoA + CoA -> acetyl-CoA + cis,cis-myristo-5,8-dienoyl-CoA | mitochondria | 2.3.1.16, 1.1.1.211 | HADHA and HADHB and ACAA2 | 10407780, 9568246, 7923814, 9920399, 7775433, 10407780
MAR03284 | cis,cis-myristo-5,8-dienoyl-CoA + FAD -> FADH2 + trans-2-cis,cis-5,8-tetradecatrienoyl-CoA | mitochondria | 1.3.8.7, 1.3.8.8, 1.3.8.9, 1.3.99.- | ACADVL or ACADL or ACADM or ACAD9 | 8973539, 10407780, 11356167 Closed in the default model.
MAR03285 | H2O + trans-2-cis,cis-5,8-tetradecatrienoyl-CoA -> 3(S)-hydroxy-(5Z,8Z)-tetradecadienoyl-CoA | mitochondria | 4.2.1.17 | HADHA and EHHADH and ECHS1 | -
MAR03286 | 3(S)-hydroxy-(5Z,8Z)-tetradecadienoyl-CoA + NAD+ -> 3-oxo-cis,cis-5,8-tetradecadienoyl-CoA + H+ + NADH | mitochondria | 1.1.1.35, 1.1.1.211 | HSD17B10 and HADHA and HADH | -
MAR03287 | 3-oxo-cis,cis-5,8-tetradecadienoyl-CoA + CoA -> acetyl-CoA + cis,cis-3,6-dodecadienoyl-CoA | mitochondria | 2.3.1.16, 1.1.1.211 | HADHA and HADHB and ACAA2 | -
MAR03288 | cis,cis-3,6-dodecadienoyl-CoA -> trans,cis-lauro-2,6-dienoyl-CoA | mitochondria | 5.3.3.8, 5.3.3.- | ECH1 or ECI1 or ECI2 or EHHADH | 10407780
MAR03290 | H2O + trans,cis-lauro-2,6-dienoyl-CoA -> (3S)-3-hydroxydodec-cis-6-enoyl-CoA | mitochondria | 4.2.1.17 | HADHA and EHHADH and ECHS1 | 9920399, 10407780, 7923814, 9568246
MAR03292 | (3S)-3-hydroxydodec-cis-6-enoyl-CoA + NAD+ -> 3-oxolaur-6-cis-enoyl-CoA + H+ + NADH | mitochondria | 1.1.1.35, 1.1.1.211 | HSD17B10 and HADHA and HADH | -
MAR03293 | 3-oxolaur-6-cis-enoyl-CoA + CoA -> 4-cis-decenoyl-CoA + acetyl-CoA | mitochondria | 2.3.1.16, 1.1.1.211 | HADHA and HADHB and ACAA2 | 7923814, 9920399, 10407780, 9568246
MAR03294 | 4-cis-decenoyl-CoA + FAD -> 2-trans-4-cis-decadienoyl-CoA + FADH2 | mitochondria | 1.3.8.7, 1.3.8.8, 1.3.8.9, 1.3.99.- | ACADVL or ACADL or ACADM or ACAD9 | 8973539, 10407780, 11356167 Closed in the default model.
MAR03296 | 2-trans-4-cis-decadienoyl-CoA + H+ + NADH -> NAD+ + trans-3-decenoyl-CoA | mitochondria | 1.3.1.34 | DECR1 or DECR2 | 7775433, 11356164 Closed in the default model.
MAR03298 | (2E)-decenoyl-CoA <-> trans-3-decenoyl-CoA | mitochondria | 5.3.3.8 | ECI1 or ECI2 | 11356164, 7775433

Genes: ACADVL, ACADL, ACADM, ACAD9, HADHA, EHHADH, ECHS1, HSD17B10, HADH, HADHB, ACAA2, ECH1, ECI1, ECI2, DECR1, DECR2